A KEGG organism pathway
Organism: Archaeoglobus sulfaticallidus (Prokaryotes > Archaea > Methanobacteriota > Archaeoglobus)
Derived from the reference map by orthology, which does not show that the pathway is active here.

## Reaction sequence 1
1) 5-Amino-6-(1-D-ribitylamino)uracil <=> 5-Amino-5-(4-hydroxybenzyl)-6-(D-ribitylimino)-5,6-dihydrouracil. 5-Amino-6-(1-D-ribitylamino)uracil + L-Tyrosine + S-Adenosyl-L-methionine <=> 5-Amino-5-(4-hydroxybenzyl)-6-(D-ribitylimino)-5,6-dihydrouracil + Iminoglycine + L-Methionine + 5'-Deoxyadenosine (R12161, EC 2.5.1.147). Catalysed by 5-amino-6-(D-ribitylamino)uracil---L-tyrosine 4-hydroxyphenyl transferase: Asulf_02117.
2) 5-Amino-5-(4-hydroxybenzyl)-6-(D-ribitylimino)-5,6-dihydrouracil <=> 7,8-Didemethyl-8-hydroxy-5-deazariboflavin. 5-Amino-5-(4-hydroxybenzyl)-6-(D-ribitylimino)-5,6-dihydrouracil + S-Adenosyl-L-methionine <=> 7,8-Didemethyl-8-hydroxy-5-deazariboflavin + Ammonia + L-Methionine + 5'-Deoxyadenosine (R12162, EC 4.3.1.32). Catalysed by 7,8-didemethyl-8-hydroxy-5-deazariboflavin synthase: Asulf_02116.
3) New starting compound: (2S)-2-Phospholactate <=> (2S)-Lactyl-2-diphospho-5'-guanosine. (2S)-2-Phospholactate + GTP <=> (2S)-Lactyl-2-diphospho-5'-guanosine + Diphosphate (R09397, EC 2.7.7.68). Catalysed by 2-phospho-L-lactate/phosphoenolpyruvate guanylyltransferase: Asulf_00245.
4) (2S)-Lactyl-2-diphospho-5'-guanosine + 7,8-Didemethyl-8-hydroxy-5-deazariboflavin <=> Coenzyme F420-0. 7,8-Didemethyl-8-hydroxy-5-deazariboflavin + (2S)-Lactyl-2-diphospho-5'-guanosine <=> Coenzyme F420-0 + GMP (R09398, EC 2.7.8.28). Catalysed by LPPG:FO 2-phospho-L-lactate transferase: Asulf_01226.
5) Coenzyme F420-0 <=> Coenzyme F420-1. Coenzyme F420-0 + GTP + L-Glutamate <=> Coenzyme F420-1 + GDP + Orthophosphate (R09399, EC 6.3.2.31). Catalysed by coenzyme F420-0:L-glutamate ligase / coenzyme F420-1:gamma-L-glutamate ligase: Asulf_01561.
6) Coenzyme F420-1 <=> Coenzyme F420. Coenzyme F420-1 + GTP + L-Glutamate <=> Coenzyme F420 + GDP + Orthophosphate (R09400, EC 6.3.2.34). Catalysed by coenzyme F420-0:L-glutamate ligase / coenzyme F420-1:gamma-L-glutamate ligase: Asulf_01561.

## Reaction sequence 2
1) Sulfate <=> Adenylyl sulfate. ATP + Sulfate <=> Diphosphate + Adenylyl sulfate (R00529, EC 2.7.7.4). Catalysed by sulfate adenylyltransferase: Asulf_02114.
2) Adenylyl sulfate <=> Sulfite. AMP + Sulfite + FAD <=> Adenylyl sulfate + FADH2 (R08553, EC 1.8.99.2). Catalysed by adenylylsulfate reductase, subunit A: Asulf_02111; adenylylsulfate reductase, subunit B: Asulf_02112.
3) Sulfite <=> Protein-trisulfide. Protein-trisulfide + NAD+ + 3 H2O <=> Protein dithiol + Sulfite + NADH + H+ (R00861, EC 1.8.1.22). Catalysed by dissimilatory sulfite reductase alpha subunit: Asulf_00916; dissimilatory sulfite reductase beta subunit: Asulf_00915.
4) Protein-trisulfide <=> Hydrogen sulfide. Hydrogen sulfide + Protein dithiol + 2 p-Benzoquinone <=> Protein-trisulfide + 2 Hydroquinone (R13227, EC 1.8.5.10). Catalysed by [DsrC]-trisulfide reductase subunit M: Asulf_02289; [DsrC]-trisulfide reductase subunit K: Asulf_02288; [DsrC]-trisulfide reductase subunit O: Asulf_02291; [DsrC]-trisulfide reductase subunit P: Asulf_02290.

## Reaction sequence 3
1) CO2 <=> CO. CO + H2O + 2 Oxidized ferredoxin <=> CO2 + 2 Reduced ferredoxin + 2 H+ (R07157, EC 1.2.7.4). Catalysed by anaerobic carbon-monoxide dehydrogenase, CODH/ACS complex subunit alpha: Asulf_02029; anaerobic carbon-monoxide dehydrogenase, CODH/ACS complex subunit epsilon: Asulf_02028; anaerobic carbon-monoxide dehydrogenase iron sulfur subunit: Asulf_00014; anaerobic carbon-monoxide dehydrogenase catalytic subunit: Asulf_01231.
2) CO <=> Acetyl-CoA. Acetyl-CoA + 5,6,7,8-Tetrahydromethanopterin <=> CoA + 5-Methyl-5,6,7,8-tetrahydromethanopterin + CO (R09096). Catalysed by acetyl-CoA decarbonylase/synthase, CODH/ACS complex subunit beta: Asulf_02027, Asulf_02202; acetyl-CoA decarbonylase/synthase, CODH/ACS complex subunit delta: Asulf_02025; acetyl-CoA decarbonylase/synthase, CODH/ACS complex subunit gamma: Asulf_02024. Alternatively: Acetyl-CoA + Tetrahydrosarcinapterin <=> CoA + 5-Methyl-H4SPT + CO (R10219). Catalysed by acetyl-CoA decarbonylase/synthase, CODH/ACS complex subunit beta: Asulf_02027, Asulf_02202; acetyl-CoA decarbonylase/synthase, CODH/ACS complex subunit delta: Asulf_02025; acetyl-CoA decarbonylase/synthase, CODH/ACS complex subunit gamma: Asulf_02024.

## Reaction sequence 4
1) D-Fructose 6-phosphate <=> D-arabino-Hex-3-ulose 6-phosphate. D-arabino-Hex-3-ulose 6-phosphate <=> D-Fructose 6-phosphate (R05339, EC 5.3.1.27). Catalysed by 6-phospho-3-hexuloisomerase: Asulf_00165, Asulf_00974; 3-hexulose-6-phosphate synthase / 6-phospho-3-hexuloisomerase: Asulf_00326.
2) D-arabino-Hex-3-ulose 6-phosphate <=> D-Ribulose 5-phosphate. D-Ribulose 5-phosphate + Formaldehyde <=> D-arabino-Hex-3-ulose 6-phosphate (R05338, EC 4.1.2.43). Catalysed by bifunctional enzyme Fae/Hps: Asulf_01087; 3-hexulose-6-phosphate synthase / 6-phospho-3-hexuloisomerase: Asulf_00326.
3) D-Ribulose 5-phosphate <=> D-Ribose 5-phosphate. D-Ribose 5-phosphate <=> D-Ribulose 5-phosphate (R01056, EC 5.3.1.6). Catalysed by ribose 5-phosphate isomerase A: Asulf_00540.

## Reaction sequence 5 (genes listed for only part of it)
1) CO2 <=> Formylmethanofuran. Formylmethanofuran + 2 Oxidized ferredoxin + H2O <=> Methanofuran + 2 Reduced ferredoxin + CO2 + 2 H+ (R03015, EC 1.2.7.12). Catalysed by formylmethanofuran dehydrogenase subunit A: Asulf_01600; formylmethanofuran dehydrogenase subunit B: Asulf_00792, Asulf_01599; formylmethanofuran dehydrogenase subunit C: Asulf_01601; formylmethanofuran dehydrogenase subunit D: Asulf_00791, Asulf_01598; 4Fe-4S ferredoxin: Asulf_00330; 4Fe-4S ferredoxin: Asulf_00793.
2) Formylmethanofuran <=> 5-Formyl-5,6,7,8-tetrahydromethanopterin. Formylmethanofuran + 5,6,7,8-Tetrahydromethanopterin <=> Methanofuran + 5-Formyl-5,6,7,8-tetrahydromethanopterin (R03390, EC 2.3.1.101). Catalysed by formylmethanofuran--tetrahydromethanopterin N-formyltransferase: Asulf_00215, Asulf_00752.
3) 5-Formyl-5,6,7,8-tetrahydromethanopterin <=> 5,10-Methenyltetrahydromethanopterin. 5,10-Methenyltetrahydromethanopterin + H2O <=> 5-Formyl-5,6,7,8-tetrahydromethanopterin + H+ (R03464, EC 3.5.4.27). Catalysed by methenyltetrahydromethanopterin cyclohydrolase: Asulf_01966.
4) 5,10-Methenyltetrahydromethanopterin <=> 5,10-Methylenetetrahydromethanopterin. 5,10-Methylenetetrahydromethanopterin + Coenzyme F420 + H+ <=> 5,10-Methenyltetrahydromethanopterin + Reduced coenzyme F420 (R04456, EC 1.5.98.1). Catalysed by methylenetetrahydromethanopterin dehydrogenase: Asulf_02280.
5) 5,10-Methylenetetrahydromethanopterin <=> 5-Methyl-5,6,7,8-tetrahydromethanopterin. 5,10-Methylenetetrahydromethanopterin + Reduced coenzyme F420 <=> 5-Methyl-5,6,7,8-tetrahydromethanopterin + Coenzyme F420 (R04464, EC 1.5.98.2). Catalysed by 5,10-methylenetetrahydromethanopterin reductase: Asulf_00466, Asulf_02156.
6) 5-Methyl-5,6,7,8-tetrahydromethanopterin + Coenzyme M => 2-(Methylthio)ethanesulfonate. 5-Methyl-5,6,7,8-tetrahydromethanopterin + Coenzyme M + 2 Sodium cation(side 1) <=> 5,6,7,8-Tetrahydromethanopterin + 2-(Methylthio)ethanesulfonate + 2 Sodium cation(side 2) (R04347, EC 7.2.1.4). Catalysed by tetrahydromethanopterin S-methyltransferase subunit H: Asulf_00600.
7) 2-(Methylthio)ethanesulfonate + Coenzyme B <=> Methane + Coenzyme M 7-mercaptoheptanoylthreonine-phosphate heterodisulfide. Reaction R04541. No gene is listed for this step.
8) Coenzyme M 7-mercaptoheptanoylthreonine-phosphate heterodisulfide <=> Coenzyme B + Coenzyme M. Coenzyme B + Coenzyme M + 2 Oxidized ferredoxin <=> Coenzyme M 7-mercaptoheptanoylthreonine-phosphate heterodisulfide + 2 Reduced ferredoxin + 2 H+ (R11931, EC 1.8.7.3). Catalysed by heterodisulfide reductase subunit A2: Asulf_00331, Asulf_01081, Asulf_01816; heterodisulfide reductase subunit B2: Asulf_01079, Asulf_01822; heterodisulfide reductase subunit C2: Asulf_01080, Asulf_01821. Alternatively: Coenzyme M 7-mercaptoheptanoylthreonine-phosphate heterodisulfide + Dihydromethanophenazine <=> Coenzyme B + Coenzyme M + Methanophenazine (R04540, EC 1.8.98.1). Catalysed by heterodisulfide reductase subunit D: Asulf_01639. Alternatively: Coenzyme B + Coenzyme M + 2 Coenzyme F420 + 2 Reduced ferredoxin + 2 H+ <=> Coenzyme M 7-mercaptoheptanoylthreonine-phosphate heterodisulfide + 2 Reduced coenzyme F420 + 2 Oxidized ferredoxin (R11928, EC 1.8.98.4). Catalysed by heterodisulfide reductase subunit A2: Asulf_00331, Asulf_01081, Asulf_01816; heterodisulfide reductase subunit B2: Asulf_01079, Asulf_01822; heterodisulfide reductase subunit C2: Asulf_01080, Asulf_01821. Alternatively: Coenzyme B + Coenzyme M + 2 Reduced ferredoxin + 2 H+ <=> Coenzyme M 7-mercaptoheptanoylthreonine-phosphate heterodisulfide + 2 Oxidized ferredoxin + 2 Hydrogen (R11943, EC 1.8.98.5). Catalysed by heterodisulfide reductase subunit A2: Asulf_00331, Asulf_01081, Asulf_01816; heterodisulfide reductase subunit B2: Asulf_01079, Asulf_01822; heterodisulfide reductase subunit C2: Asulf_01080, Asulf_01821; F420-non-reducing hydrogenase large subunit: Asulf_01076; F420-non-reducing hydrogenase iron-sulfur subunit: Asulf_01078, Asulf_01817; F420-non-reducing hydrogenase small subunit: Asulf_01077. Alternatively: Coenzyme B + Coenzyme M + 2 Reduced ferredoxin + 2 CO2 + 2 H+ <=> Coenzyme M 7-mercaptoheptanoylthreonine-phosphate heterodisulfide + 2 Oxidized ferredoxin + 2 Formate (R11944, EC 1.8.98.6). Catalysed by formate dehydrogenase (coenzyme F420) beta subunit: Asulf_01818; heterodisulfide reductase subunit A2: Asulf_00331, Asulf_01081, Asulf_01816; heterodisulfide reductase subunit B2: Asulf_01079, Asulf_01822; heterodisulfide reductase subunit C2: Asulf_01080, Asulf_01821; F420-non-reducing hydrogenase iron-sulfur subunit: Asulf_01078, Asulf_01817.

## Reaction sequence 6 (genes listed for only part of it)
1) Acetyl-CoA <=> Pyruvate. 2 Reduced ferredoxin + Acetyl-CoA + CO2 + 2 H+ <=> 2 Oxidized ferredoxin + Pyruvate + CoA (R01196, EC 1.2.7.1, 1.2.7.11). Catalysed by pyruvate ferredoxin oxidoreductase alpha subunit: Asulf_00322; pyruvate ferredoxin oxidoreductase beta subunit: Asulf_00321, Asulf_00879; pyruvate ferredoxin oxidoreductase delta subunit: Asulf_00323; pyruvate ferredoxin oxidoreductase gamma subunit: Asulf_00324, Asulf_00881; 2-oxoglutarate/2-oxoacid ferredoxin oxidoreductase subunit alpha: Asulf_00316; 2-oxoglutarate/2-oxoacid ferredoxin oxidoreductase subunit beta: Asulf_00315.
2) Pyruvate <=> Phosphoenolpyruvate. ATP + Pyruvate + H2O <=> AMP + Phosphoenolpyruvate + Orthophosphate (R00199, EC 2.7.9.2). Catalysed by pyruvate, water dikinase: Asulf_00517.
3) Phosphoenolpyruvate <=> Oxaloacetate. Reaction R00345. No gene is listed for this step.
4) Oxaloacetate <=> (S)-Malate. (S)-Malate + NAD+ <=> Oxaloacetate + NADH + H+ (R00342, EC 1.1.1.37). Catalysed by malate dehydrogenase: Asulf_00195.
5) (S)-Malate <=> Fumarate. (S)-Malate <=> Fumarate + H2O (R01082, EC 4.2.1.2). Catalysed by fumarate hydratase subunit alpha: Asulf_01673; fumarate hydratase subunit beta: Asulf_01674.
6) Fumarate <=> Succinate. Quinone + Succinate <=> Hydroquinone + Fumarate (R02164, EC 1.3.5.1). Catalysed by succinate dehydrogenase flavoprotein subunit: Asulf_02218; succinate dehydrogenase iron-sulfur subunit: Asulf_02219; succinate dehydrogenase cytochrome b subunit: Asulf_02220; succinate dehydrogenase membrane anchor subunit: Asulf_02221.
7) Succinate <=> Succinyl-CoA. ATP + Succinate + CoA <=> ADP + Orthophosphate + Succinyl-CoA (R00405, EC 6.2.1.5). Catalysed by succinyl-CoA synthetase alpha subunit: Asulf_00274, Asulf_00890, Asulf_02217; succinyl-CoA synthetase beta subunit: Asulf_00275, Asulf_00892, Asulf_02216.
8) Succinyl-CoA <=> Succinate semialdehyde. Reaction R09280. No gene is listed for this step.
9) Succinate semialdehyde <=> 4-Hydroxybutanoic acid. Reaction R09281. No gene is listed for this step.
10) 4-Hydroxybutanoic acid <=> 4-Hydroxybutyryl-CoA. Reaction R09279. No gene is listed for this step.
11) 4-Hydroxybutyryl-CoA <=> Crotonoyl-CoA. 4-Hydroxybutyryl-CoA <=> Crotonoyl-CoA + H2O (R10782, EC 4.2.1.120). Catalysed by 4-hydroxybutyryl-CoA dehydratase / vinylacetyl-CoA-Delta-isomerase: Asulf_01733.
12) Crotonoyl-CoA <=> (S)-3-Hydroxybutanoyl-CoA. (S)-3-Hydroxybutanoyl-CoA <=> Crotonoyl-CoA + H2O (R03026, EC 4.2.1.17). Catalysed by enoyl-CoA hydratase / 3-hydroxyacyl-CoA dehydrogenase: Asulf_00138, Asulf_01433.
13) (S)-3-Hydroxybutanoyl-CoA <=> Acetoacetyl-CoA. (S)-3-Hydroxybutanoyl-CoA + NAD+ <=> Acetoacetyl-CoA + NADH + H+ (R01975, EC 1.1.1.35). Catalysed by enoyl-CoA hydratase / 3-hydroxyacyl-CoA dehydrogenase: Asulf_00138, Asulf_01433.
14) Acetoacetyl-CoA <=> Acetyl-CoA. 2 Acetyl-CoA <=> CoA + Acetoacetyl-CoA (R00238, EC 2.3.1.16, 2.3.1.9). Catalysed by acetyl-CoA C-acetyltransferase: Asulf_00173, Asulf_00174, Asulf_00728, Asulf_01123, Asulf_01192, Asulf_01431, Asulf_01605; acetyl-CoA acyltransferase: Asulf_00477.

## Reaction sequence 7 (genes listed for only part of it)
1) Acetyl-CoA <=> Pyruvate. Reaction R01196 (Asulf_00322, Asulf_00321, Asulf_00879, Asulf_00323, Asulf_00324, Asulf_00881, Asulf_00316, Asulf_00315), as in step 1 of reaction sequence 6.
2) Pyruvate <=> Phosphoenolpyruvate. Reaction R00199 (Asulf_00517), as in step 2 of reaction sequence 6.
3) Phosphoenolpyruvate <=> Oxaloacetate. Reaction R00345. No gene is listed for this step.
Alternative to steps 2-3: Pyruvate <=> Oxaloacetate. ATP + Pyruvate + HCO3- <=> ADP + Orthophosphate + Oxaloacetate (R00344, EC 6.4.1.1). Catalysed by pyruvate carboxylase subunit A: Asulf_02063; pyruvate carboxylase subunit B: Asulf_00715.
4) Oxaloacetate <=> (S)-Malate. Reaction R00342 (Asulf_00195), as in step 4 of reaction sequence 6.
5) (S)-Malate <=> Fumarate. Reaction R01082 (Asulf_01673, Asulf_01674), as in step 5 of reaction sequence 6.
6) Fumarate <=> Succinate. Reaction R02164 (Asulf_02218, Asulf_02219, Asulf_02220, Asulf_02221), as in step 6 of reaction sequence 6.
7) Succinate <=> Succinyl-CoA. Reaction R00405 (Asulf_00274, Asulf_00890, Asulf_02217, Asulf_00275, Asulf_00892, Asulf_02216), as in step 7 of reaction sequence 6.
8) Succinyl-CoA <=> 2-Oxoglutarate. 2 Reduced ferredoxin + Succinyl-CoA + CO2 + 2 H+ <=> 2 Oxidized ferredoxin + 2-Oxoglutarate + CoA (R01197, EC 1.2.7.11, 1.2.7.3). Catalysed by 2-oxoglutarate/2-oxoacid ferredoxin oxidoreductase subunit alpha: Asulf_00316; 2-oxoglutarate/2-oxoacid ferredoxin oxidoreductase subunit beta: Asulf_00315.
9) 2-Oxoglutarate <=> Isocitrate. Isocitrate + NADP+ <=> 2-Oxoglutarate + CO2 + NADPH + H+ (R00267, EC 1.1.1.42). Catalysed by isocitrate dehydrogenase: Asulf_00412.
10) Isocitrate <=> cis-Aconitate. Reaction R01900. No gene is listed for this step.
11) cis-Aconitate <=> Citrate. Reaction R01325. No gene is listed for this step.
12) Citrate <=> (3S)-Citryl-CoA. Reaction R01322. No gene is listed for this step.
13) (3S)-Citryl-CoA <=> Oxaloacetate + Acetyl-CoA. Reaction R00354. No gene is listed for this step.

## Further reactions
(S)-Methylmalonyl-CoA <=> (R)-Methylmalonyl-CoA. (R)-Methylmalonyl-CoA <=> (S)-Methylmalonyl-CoA (R02765, EC 5.1.99.1). Catalysed by methylmalonyl-CoA/ethylmalonyl-CoA epimerase: Asulf_00337, Asulf_00513.
(R)-Methylmalonyl-CoA <=> Succinyl-CoA (R00833, EC 5.4.99.2). Catalysed by methylmalonyl-CoA mutase, N-terminal domain: Asulf_00509, Asulf_01718; methylmalonyl-CoA mutase, C-terminal domain: Asulf_00514, Asulf_01717.
(R)-3-Hydroxybutanoyl-CoA <=> Crotonoyl-CoA. (R)-3-Hydroxybutanoyl-CoA <=> Crotonoyl-CoA + H2O (R03027, EC 4.2.1.55). Catalysed by 3-hydroxybutyryl-CoA dehydratase: Asulf_02022.
(2S)-Ethylmalonyl-CoA <=> (2R)-Ethylmalonyl-CoA (R09979, EC 5.1.99.1). Catalysed by methylmalonyl-CoA/ethylmalonyl-CoA epimerase: Asulf_00337, Asulf_00513.
Oxaloacetate + Acetyl-CoA <=> Citrate. Citrate + CoA <=> Acetyl-CoA + H2O + Oxaloacetate (R00351, EC 2.3.3.1, 2.3.3.5). Catalysed by citrate synthase: Asulf_01769.
Isocitrate <=> Oxalosuccinate. Isocitrate + NADP+ <=> Oxalosuccinate + NADPH + H+ (R01899, EC 1.1.1.42). Catalysed by isocitrate dehydrogenase: Asulf_00412.
Oxalosuccinate <=> 2-Oxoglutarate. Oxalosuccinate <=> 2-Oxoglutarate + CO2 (R00268, EC 1.1.1.42). Catalysed by isocitrate dehydrogenase: Asulf_00412.
CO2 + D-Ribulose 1,5-bisphosphate <=> 3-Phospho-D-glycerate. D-Ribulose 1,5-bisphosphate + CO2 + H2O <=> 2 3-Phospho-D-glycerate (R00024, EC 4.1.1.39). Catalysed by ribulose-bisphosphate carboxylase large chain: Asulf_01980.
3-Phospho-D-glycerate <=> 3-Phospho-D-glyceroyl phosphate. ATP + 3-Phospho-D-glycerate <=> ADP + 3-Phospho-D-glyceroyl phosphate (R01512, EC 2.7.2.3). Catalysed by phosphoglycerate kinase: Asulf_00902.
3-Phospho-D-glyceroyl phosphate <=> D-Glyceraldehyde 3-phosphate. D-Glyceraldehyde 3-phosphate + Orthophosphate + NAD+ <=> 3-Phospho-D-glyceroyl phosphate + NADH + H+ (R01061, EC 1.2.1.59). Catalysed by glyceraldehyde-3-phosphate dehydrogenase (NAD(P)+) (phosphorylating): Asulf_01633.
3-Phospho-D-glyceroyl phosphate <=> D-Glyceraldehyde 3-phosphate. D-Glyceraldehyde 3-phosphate + Orthophosphate + NADP+ <=> 3-Phospho-D-glyceroyl phosphate + NADPH + H+ (R01063, EC 1.2.1.59). Catalysed by glyceraldehyde-3-phosphate dehydrogenase (NAD(P)+) (phosphorylating): Asulf_01633.
D-Glyceraldehyde 3-phosphate <=> Glycerone phosphate (R01015, EC 5.3.1.1). Catalysed by triosephosphate isomerase (TIM): Asulf_01088.
D-Glyceraldehyde 3-phosphate + Glycerone phosphate <=> D-Fructose 1,6-bisphosphate. D-Fructose 1,6-bisphosphate <=> Glycerone phosphate + D-Glyceraldehyde 3-phosphate (R01068, EC 4.1.2.13). Catalysed by fructose 1,6-bisphosphate aldolase/phosphatase: Asulf_02300; fructose-bisphosphate aldolase, class I: Asulf_00978; fructose-bisphosphate aldolase / 2-amino-3,7-dideoxy-D-threo-hept-6-ulosonate synthase: Asulf_00941.
D-Fructose 1,6-bisphosphate <=> D-Fructose 6-phosphate. D-Fructose 1,6-bisphosphate + H2O <=> D-Fructose 6-phosphate + Orthophosphate (R00762, EC 3.1.3.11). Catalysed by fructose 1,6-bisphosphate aldolase/phosphatase: Asulf_02300.
D-Erythrose 4-phosphate + Glycerone phosphate <=> Sedoheptulose 1,7-bisphosphate. Sedoheptulose 1,7-bisphosphate <=> Glycerone phosphate + D-Erythrose 4-phosphate (R01829, EC 4.1.2.13). Catalysed by fructose-bisphosphate aldolase, class I: Asulf_00978.
Glutaryl-CoA <=> Crotonoyl-CoA. Glutaryl-CoA + Electron-transferring flavoprotein <=> Crotonoyl-CoA + Reduced electron-transferring flavoprotein + CO2 (R02488, EC 1.3.8.6). Catalysed by glutaryl-CoA dehydrogenase: Asulf_00276.
L-Lysine <=> D-Lysine (R00460, EC 5.1.1.10). Catalysed by amino-acid racemase: Asulf_01687.
Glycine <=> L-Serine. 5,10-Methylenetetrahydrofolate + Glycine + H2O <=> Tetrahydrofolate + L-Serine (R00945, EC 2.1.2.1). Catalysed by glycine hydroxymethyltransferase: Asulf_02083.
2-Phospho-D-glycerate <=> Phosphoenolpyruvate. 2-Phospho-D-glycerate <=> Phosphoenolpyruvate + H2O (R00658, EC 4.2.1.11). Catalysed by enolase 1/2/3: Asulf_00633.
D-Fructose 6-phosphate <=> alpha-D-Glucose 6-phosphate. alpha-D-Glucose 6-phosphate <=> D-Fructose 6-phosphate (R13199, EC 5.3.1.9). Catalysed by glucose-6-phosphate isomerase, archaeal: Asulf_01268.
alpha-D-Glucose 6-phosphate <=> beta-D-Glucose 6-phosphate (R02739, EC 5.3.1.9). Catalysed by glucose-6-phosphate isomerase, archaeal: Asulf_01268.
Phenylacetic acid <=> Phenylacetyl-CoA. ATP + Phenylacetic acid + CoA <=> AMP + Diphosphate + Phenylacetyl-CoA (R02539, EC 6.2.1.30). Catalysed by phenylacetate-CoA ligase: Asulf_00483, Asulf_01111.
2-(1,2-Epoxy-1,2-dihydrophenyl)acetyl-CoA <=> 2-Oxepin-2(3H)-ylideneacetyl-CoA (R09837, EC 5.3.3.18). Catalysed by 2-(1,2-epoxy-1,2-dihydrophenyl)acetyl-CoA isomerase: Asulf_00078.
3-Oxo-5,6-dehydrosuberyl-CoA <=> 5-Carboxy-2-pentenoyl-CoA. 3-Oxo-5,6-dehydrosuberyl-CoA + CoA <=> 5-Carboxy-2-pentenoyl-CoA + Acetyl-CoA (R09839, EC 2.3.1.223). Catalysed by 2-(1,2-epoxy-1,2-dihydrophenyl)acetyl-CoA isomerase: Asulf_00078.
(3S)-3-Hydroxyadipyl-CoA <=> 3-Oxoadipyl-CoA. (3S)-3-Hydroxyadipyl-CoA + NAD+ <=> 3-Oxoadipyl-CoA + NADH + H+ (R06941, EC 1.1.1.157). Catalysed by 3-hydroxybutyryl-CoA dehydrogenase: Asulf_01188, Asulf_01198, Asulf_01608.
3-Oxoadipyl-CoA <=> Succinyl-CoA. Succinyl-CoA + Acetyl-CoA <=> CoA + 3-Oxoadipyl-CoA (R00829, EC 2.3.1.16). Catalysed by acetyl-CoA acyltransferase: Asulf_00477.
Acetate <=> Acetyl-CoA. ATP + Acetate + CoA <=> AMP + Diphosphate + Acetyl-CoA (R00235, EC 6.2.1.1). Catalysed by acetyl-CoA synthetase: Asulf_00604, Asulf_00785, Asulf_00908.
Acetyl-CoA + Tetrahydrofolate <=> CO + 5-Methyltetrahydrofolate. Tetrahydrofolate + Acetyl-CoA <=> 5-Methyltetrahydrofolate + CoA + CO (R10243, EC 2.1.1.258, 2.3.1.169). Catalysed by acetyl-CoA decarbonylase/synthase, CODH/ACS complex subunit delta: Asulf_02025; acetyl-CoA decarbonylase/synthase, CODH/ACS complex subunit gamma: Asulf_02024.
(2R)-3-Sulfolactate <=> 3-Sulfopyruvate. (2R)-3-Sulfolactate + NAD+ <=> 3-Sulfopyruvate + NADH + H+ (R07136, EC 1.1.1.37). Catalysed by malate dehydrogenase: Asulf_00195.
D-Glyceraldehyde <=> D-Glycerate. D-Glyceraldehyde + H2O + Oxidized ferredoxin <=> D-Glycerate + H+ + Reduced ferredoxin (R08571, EC 1.2.7.5). Catalysed by aldehyde:ferredoxin oxidoreductase: Asulf_00180, Asulf_00585, Asulf_01856, Asulf_02130, Asulf_02182.
L-Aspartate <=> 4-Phospho-L-aspartate. ATP + L-Aspartate <=> ADP + 4-Phospho-L-aspartate (R00480, EC 2.7.2.4). Catalysed by aspartate kinase: Asulf_01444.
4-Phospho-L-aspartate <=> L-Aspartate 4-semialdehyde. L-Aspartate 4-semialdehyde + Orthophosphate + NADP+ <=> 4-Phospho-L-aspartate + NADPH + H+ (R02291, EC 1.2.1.11). Catalysed by aspartate-semialdehyde dehydrogenase: Asulf_00904.
Adenylyl sulfate <=> 3'-Phosphoadenylyl sulfate. ATP + Adenylyl sulfate <=> ADP + 3'-Phosphoadenylyl sulfate (R00509, EC 2.7.1.25). Catalysed by adenylylsulfate kinase: Asulf_01926.
Acetate <=> Acetyl-CoA. ATP + Acetate + CoA <=> ADP + Acetyl-CoA + Orthophosphate (R00229, EC 6.2.1.13). Catalysed by acetate---CoA ligase (ADP-forming): Asulf_00867.
Glycolate <=> Glyoxylate. Glycolate + Oxygen <=> Glyoxylate + Hydrogen peroxide (R00475, EC 1.1.3.15). Catalysed by glycolate dehydrogenase FAD-linked subunit: Asulf_00639, Asulf_01478, Asulf_01640.
Glycolate <=> Glyoxylate. Glycolate + Acceptor <=> Glyoxylate + Reduced acceptor (R00476, EC 1.1.99.14). Catalysed by glycolate dehydrogenase FAD-linked subunit: Asulf_00639, Asulf_01478, Asulf_01640.
Phosphoenolpyruvate <=> Enolpyruvoyl-2-diphospho-5'-guanosine. Phosphoenolpyruvate + GTP <=> Enolpyruvoyl-2-diphospho-5'-guanosine + Diphosphate (R12646, EC 2.7.7.105). Catalysed by 2-phospho-L-lactate/phosphoenolpyruvate guanylyltransferase: Asulf_00245.
Enolpyruvoyl-2-diphospho-5'-guanosine + 7,8-Didemethyl-8-hydroxy-5-deazariboflavin <=> Dehydro coenzyme F420-0. Enolpyruvoyl-2-diphospho-5'-guanosine + 7,8-Didemethyl-8-hydroxy-5-deazariboflavin <=> GMP + Dehydro coenzyme F420-0 (R12648, EC 2.7.8.28). Catalysed by LPPG:FO 2-phospho-L-lactate transferase: Asulf_01226.
(S)-3-Hydroxybutanoyl-CoA <=> Acetoacetyl-CoA. (S)-3-Hydroxybutanoyl-CoA + NADP+ <=> Acetoacetyl-CoA + NADPH + H+ (R01976, EC 1.1.1.157). Catalysed by 3-hydroxybutyryl-CoA dehydrogenase: Asulf_01188, Asulf_01198, Asulf_01608.
4-Aminobutanoate <=> Succinate semialdehyde. 4-Aminobutanoate + 2-Oxoglutarate <=> Succinate semialdehyde + L-Glutamate (R01648, EC 2.6.1.19). Catalysed by 4-aminobutyrate aminotransferase: Asulf_00185.
L-Glutamate <=> L-Glutamyl-tRNA(Glu). tRNA(Glu) + L-Glutamate + ATP <=> L-Glutamyl-tRNA(Glu) + Diphosphate + AMP (R05578, EC 6.1.1.17). Catalysed by glutamyl-tRNA synthetase: Asulf_00533.
L-Glutamyl-tRNA(Glu) <=> (S)-4-Amino-5-oxopentanoate. L-Glutamyl-tRNA(Glu) + NADPH + H+ <=> (S)-4-Amino-5-oxopentanoate + tRNA(Glu) + NADP+ (R04109, EC 1.2.1.70). Catalysed by glutamyl-tRNA reductase: Asulf_00559.
(S)-4-Amino-5-oxopentanoate <=> 5-Aminolevulinate. 5-Aminolevulinate <=> (S)-4-Amino-5-oxopentanoate (R02272, EC 5.4.3.8). Catalysed by glutamate-1-semialdehyde 2,1-aminomutase: Asulf_00561.
5-Aminolevulinate <=> Porphobilinogen. 2 5-Aminolevulinate <=> Porphobilinogen + 2 H2O (R00036, EC 4.2.1.24). Catalysed by porphobilinogen synthase: Asulf_00560.
Porphobilinogen <=> Hydroxymethylbilane. 4 Porphobilinogen + H2O <=> Hydroxymethylbilane + 4 Ammonia (R00084, EC 2.5.1.61). Catalysed by hydroxymethylbilane synthase: Asulf_00562.
Hydroxymethylbilane <=> Uroporphyrinogen III. Hydroxymethylbilane <=> Uroporphyrinogen III + H2O (R03165, EC 4.2.1.75). Catalysed by uroporphyrinogen-III synthase: Asulf_00516.
Uroporphyrinogen III <=> Precorrin 2. 2 S-Adenosyl-L-methionine + Uroporphyrinogen III <=> 2 S-Adenosyl-L-homocysteine + Precorrin 2 (R03194, EC 2.1.1.107). Catalysed by uroporphyrin-III C-methyltransferase: Asulf_00563, Asulf_00917.
3-Phospho-D-glycerate <=> 3-Phosphonooxypyruvate. 3-Phospho-D-glycerate + NAD+ <=> 3-Phosphonooxypyruvate + NADH + H+ (R01513, EC 1.1.1.95). Catalysed by D-3-phosphoglycerate dehydrogenase / 2-oxoglutarate reductase: Asulf_00760.
D-Ribose 5-phosphate <=> 5-Phospho-alpha-D-ribose 1-diphosphate. ATP + D-Ribose 5-phosphate <=> AMP + 5-Phospho-alpha-D-ribose 1-diphosphate (R01049, EC 2.7.6.1). Catalysed by ribose-phosphate pyrophosphokinase: Asulf_00735, Asulf_01551.
Glutaconyl-1-CoA <=> Crotonoyl-CoA. Glutaconyl-1-CoA <=> Crotonoyl-CoA + CO2 (R03028, EC 1.3.8.6, 7.2.4.5). Catalysed by carboxybiotin decarboxylase: Asulf_02090; glutaconyl-CoA/methylmalonyl-CoA decarboxylase subunit gamma: Asulf_00510, Asulf_02089.
L-Serine <=> 5,10-Methylenetetrahydromethanopterin. L-Serine + 5,6,7,8-Tetrahydromethanopterin <=> 5,10-Methylenetetrahydromethanopterin + Glycine + H2O (R09099, EC 2.1.2.1). Catalysed by glycine hydroxymethyltransferase: Asulf_02083.
2-Phospho-D-glycerate <=> 3-Phospho-D-glycerate (R01518, EC 5.4.2.12). Catalysed by 2,3-bisphosphoglycerate-independent phosphoglycerate mutase: Asulf_00464, Asulf_00589.
alpha-D-Glucose 6-phosphate <=> beta-D-Fructose 6-phosphate (R02740, EC 5.3.1.9). Catalysed by glucose-6-phosphate isomerase, archaeal: Asulf_01268.
4-Hydroxybenzoate <=> Phenol. 4-Hydroxybenzoate <=> Phenol + CO2 (R01238, EC 4.1.1.61). Catalysed by flavin prenyltransferase: Asulf_00202.
Formate <=> CO2. Formate + Coenzyme F420 <=> CO2 + Reduced coenzyme F420 (R10797, EC 1.17.98.3). Catalysed by formate dehydrogenase (coenzyme F420) beta subunit: Asulf_01818.
Formylmethanofuran <=> Formate. Formylmethanofuran + H2O <=> Formate + Methanofuran (R08060, EC 1.2.7.12). Catalysed by formylmethanofuran dehydrogenase subunit A: Asulf_01600; formylmethanofuran dehydrogenase subunit B: Asulf_00792, Asulf_01599; formylmethanofuran dehydrogenase subunit C: Asulf_01601; formylmethanofuran dehydrogenase subunit D: Asulf_00791, Asulf_01598; 4Fe-4S ferredoxin: Asulf_00330; 4Fe-4S ferredoxin: Asulf_00793.
Links Coenzyme M + 5-Methyl-H4SPT and 2-(Methylthio)ethanesulfonate + Tetrahydrosarcinapterin. 5-Methyl-H4SPT + Coenzyme M + 2 Sodium cation(side 1) <=> Tetrahydrosarcinapterin + 2-(Methylthio)ethanesulfonate + 2 Sodium cation(side 2) (R12291, EC 7.2.1.4). Catalysed by tetrahydromethanopterin S-methyltransferase subunit H: Asulf_00600.
Formaldehyde <=> 5,10-Methylenetetrahydromethanopterin. 5,6,7,8-Tetrahydromethanopterin + Formaldehyde <=> 5,10-Methylenetetrahydromethanopterin + H2O (R08058, EC 4.2.1.147). Catalysed by bifunctional enzyme Fae/Hps: Asulf_01087.
L-Aspartate 4-semialdehyde <=> (2S,4S)-4-Hydroxy-2,3,4,5-tetrahydrodipicolinate. L-Aspartate 4-semialdehyde + Pyruvate <=> (2S,4S)-4-Hydroxy-2,3,4,5-tetrahydrodipicolinate + H2O (R10147, EC 4.3.3.7). Catalysed by 4-hydroxy-tetrahydrodipicolinate synthase: Asulf_00687.
3-Oxopimeloyl-CoA <=> Glutaryl-CoA. 3-Oxopimeloyl-CoA + CoA <=> Glutaryl-CoA + Acetyl-CoA (R05586, EC 2.3.1.16). Catalysed by acetyl-CoA acyltransferase: Asulf_00477.
Ammonia <=> L-Glutamine. ATP + L-Glutamate + Ammonia <=> ADP + Orthophosphate + L-Glutamine (R00253, EC 6.3.1.2). Catalysed by glutamine synthetase: Asulf_00184, Asulf_00201.
(S)-Allantoin <=> (R)(-)-Allantoin (R03925, EC 5.1.99.3). Catalysed by allantoin racemase: Asulf_02047.
Acrylic acid <=> Propenoyl-CoA. Acetyl-CoA + Acrylic acid <=> Acetate + Propenoyl-CoA (R05509, EC 2.8.3.12). Catalysed by glutaconate CoA-transferase, subunit A: Asulf_00176; glutaconate CoA-transferase, subunit B: Asulf_00175.
Hydrogen sulfide <=> Polysulfide. n Hydrogen sulfide + n Quinone <=> Polysulfide + n Hydroquinone (R10152, EC 1.8.5.4). Catalysed by sulfide:quinone oxidoreductase: Asulf_00213, Asulf_02136.
Hydrogen sulfide <=> Sulfur. Hydrogen sulfide + NAD+ <=> Sulfur + NADH + H+ (R10419, EC 1.8.1.18). Catalysed by CoA-dependent NAD(P)H sulfur oxidoreductase: Asulf_00763, Asulf_00806.
Hydrogen sulfide <=> Sulfur. Hydrogen sulfide + NADP+ <=> Sulfur + NADPH + H+ (R10438, EC 1.8.1.18). Catalysed by CoA-dependent NAD(P)H sulfur oxidoreductase: Asulf_00763, Asulf_00806.
Anthranilate <=> Anthraniloyl-CoA. ATP + Anthranilate + CoA <=> AMP + Diphosphate + Anthraniloyl-CoA (R00982, EC 6.2.1.32). Catalysed by 2-aminobenzoate-CoA ligase: Asulf_00270.
Trithionate <=> HSO3-. Trithionate + HO- + NAD+ + 2 H2O <=> 3 HSO3- + NADH + H+ (R00295, EC 1.8.1.22). Catalysed by dissimilatory sulfite reductase alpha subunit: Asulf_00916; dissimilatory sulfite reductase beta subunit: Asulf_00915.
O-Phospho-L-serine <=> L-Serine. O-Phospho-L-serine + H2O <=> L-Serine + Orthophosphate (R00582, EC 3.1.3.3). Catalysed by phosphoserine phosphatase: Asulf_00332.
D-Fructose 1-phosphate <=> Glycerone phosphate. D-Fructose 1-phosphate <=> Glycerone phosphate + D-Glyceraldehyde (R02568, EC 4.1.2.13). Catalysed by fructose 1,6-bisphosphate aldolase/phosphatase: Asulf_02300; fructose-bisphosphate aldolase, class I: Asulf_00978; fructose-bisphosphate aldolase / 2-amino-3,7-dideoxy-D-threo-hept-6-ulosonate synthase: Asulf_00941.
D-Glucose 1-phosphate <=> alpha-D-Glucose 6-phosphate (R00959, EC 5.4.2.2). Catalysed by phosphomannomutase / phosphoglucomutase: Asulf_00240.
Benzoyl phosphate <=> Benzoate. Benzoyl phosphate + H2O <=> Benzoate + Orthophosphate (R01421, EC 3.6.1.7). Catalysed by acylphosphatase: Asulf_01292.
O-Phospho-L-homoserine <=> L-Threonine. O-Phospho-L-homoserine + H2O <=> L-Threonine + Orthophosphate (R01466, EC 4.2.3.1). Catalysed by threonine synthase: Asulf_01211.
L-Homoserine <=> L-Aspartate 4-semialdehyde. L-Homoserine + NAD+ <=> L-Aspartate 4-semialdehyde + NADH + H+ (R01773, EC 1.1.1.3). Catalysed by homoserine dehydrogenase: Asulf_01664.
L-Homoserine <=> L-Aspartate 4-semialdehyde. L-Homoserine + NADP+ <=> L-Aspartate 4-semialdehyde + NADPH + H+ (R01775, EC 1.1.1.3). Catalysed by homoserine dehydrogenase: Asulf_01664.
N-Succinyl-LL-2,6-diaminoheptanedioate <=> LL-2,6-Diaminoheptanedioate. N-Succinyl-LL-2,6-diaminoheptanedioate + H2O <=> Succinate + LL-2,6-Diaminoheptanedioate (R02734, EC 3.5.1.18). Catalysed by succinyl-diaminopimelate desuccinylase: Asulf_00498, Asulf_01776.
LL-2,6-Diaminoheptanedioate <=> meso-2,6-Diaminoheptanedioate (R02735, EC 5.1.1.7). Catalysed by diaminopimelate epimerase: Asulf_00161.
meso-2,6-Diaminoheptanedioate <=> L-Lysine. meso-2,6-Diaminoheptanedioate <=> L-Lysine + CO2 (R00451, EC 4.1.1.20). Catalysed by diaminopimelate decarboxylase: Asulf_01767.
L-Fuculose 1-phosphate <=> (S)-Lactaldehyde + Glycerone phosphate. L-Fuculose 1-phosphate <=> Glycerone phosphate + (S)-Lactaldehyde (R02262, EC 4.1.2.17). Catalysed by L-fuculose-phosphate aldolase: Asulf_01985.
7-Methyl-3-oxo-6-octenoyl-CoA <=> 5-Methylhex-4-enoyl-CoA + Acetyl-CoA. 7-Methyl-3-oxo-6-octenoyl-CoA + CoA <=> 5-Methylhex-4-enoyl-CoA + Acetyl-CoA (R08091, EC 2.3.1.16). Catalysed by acetyl-CoA acyltransferase: Asulf_00477.
5-Methyl-3-oxo-4-hexenoyl-CoA <=> 3-Methylcrotonyl-CoA. 5-Methyl-3-oxo-4-hexenoyl-CoA + CoA <=> 3-Methylcrotonyl-CoA + Acetyl-CoA (R08095, EC 2.3.1.16). Catalysed by acetyl-CoA acyltransferase: Asulf_00477.
2,3,4,5-Tetrahydrodipicolinate <=> (2S,4S)-4-Hydroxy-2,3,4,5-tetrahydrodipicolinate. 2,3,4,5-Tetrahydrodipicolinate + NAD+ + H2O <=> (2S,4S)-4-Hydroxy-2,3,4,5-tetrahydrodipicolinate + NADH + H+ (R04198, EC 1.17.1.8). Catalysed by 4-hydroxy-tetrahydrodipicolinate reductase: Asulf_00686.
2,3,4,5-Tetrahydrodipicolinate <=> (2S,4S)-4-Hydroxy-2,3,4,5-tetrahydrodipicolinate. 2,3,4,5-Tetrahydrodipicolinate + NADP+ + H2O <=> (2S,4S)-4-Hydroxy-2,3,4,5-tetrahydrodipicolinate + NADPH + H+ (R04199, EC 1.17.1.8). Catalysed by 4-hydroxy-tetrahydrodipicolinate reductase: Asulf_00686.
N-Succinyl-LL-2,6-diaminoheptanedioate <=> N-Succinyl-2-L-amino-6-oxoheptanedioate. N-Succinyl-LL-2,6-diaminoheptanedioate + 2-Oxoglutarate <=> N-Succinyl-2-L-amino-6-oxoheptanedioate + L-Glutamate (R04475, EC 2.6.1.17). Catalysed by acetylornithine/N-succinyldiaminopimelate aminotransferase: Asulf_01631.
Benzoylacetyl-CoA <=> Benzoyl-CoA. Benzoylacetyl-CoA + CoA <=> Benzoyl-CoA + Acetyl-CoA (R05506, EC 2.3.1.16). Catalysed by acetyl-CoA acyltransferase: Asulf_00477.
2,4-Diamino-6-nitrotoluene <=> 2,4-Diamino-6-hydroxylaminotoluene (R08034, EC 1.12.99.6, 1.2.7.1, 1.2.7.4). Catalysed by pyruvate ferredoxin oxidoreductase alpha subunit: Asulf_00322; pyruvate ferredoxin oxidoreductase beta subunit: Asulf_00321, Asulf_00879; pyruvate ferredoxin oxidoreductase delta subunit: Asulf_00323; pyruvate ferredoxin oxidoreductase gamma subunit: Asulf_00324, Asulf_00881; anaerobic carbon-monoxide dehydrogenase iron sulfur subunit: Asulf_00014; anaerobic carbon-monoxide dehydrogenase catalytic subunit: Asulf_01231; hydrogenase small subunit: Asulf_02251.
2,4-Diamino-6-hydroxylaminotoluene <=> 2,4,6-Triaminotoluene (R08035, EC 1.8.1.22). Catalysed by dissimilatory sulfite reductase alpha subunit: Asulf_00916; dissimilatory sulfite reductase beta subunit: Asulf_00915.
3,24-Dioxocholest-4-en-26-oyl-CoA <=> 3-Oxochol-4-en-24-oyl-CoA. 3,24-Dioxocholest-4-en-26-oyl-CoA + CoA <=> 3-Oxochol-4-en-24-oyl-CoA + Propanoyl-CoA (R13467, EC 2.3.1.16). Catalysed by acetyl-CoA acyltransferase: Asulf_00477.
3,22-Dioxochol-4-en-24-oyl-CoA <=> 3-Oxopregnene-20-carboxyl-CoA. 3,22-Dioxochol-4-en-24-oyl-CoA + CoA <=> 3-Oxopregnene-20-carboxyl-CoA + Acetyl-CoA (R13471, EC 2.3.1.16). Catalysed by acetyl-CoA acyltransferase: Asulf_00477.
3-[(3aS,4S,5R,7aS)-5-Hydroxy-7a-methyl-1-oxooctahydro-1H-inden-4-yl]-3-oxopropanoyl-CoA <=> (3aS,4S,5R,7aS)-5-Hydroxy-7a-methyl-1-oxooctahydro-1H-indene-4-carboxyl-CoA + Acetyl-CoA. 3-[(3aS,4S,5R,7aS)-5-Hydroxy-7a-methyl-1-oxooctahydro-1H-inden-4-yl]-3-oxopropanoyl-CoA + CoA <=> (3aS,4S,5R,7aS)-5-Hydroxy-7a-methyl-1-oxooctahydro-1H-indene-4-carboxyl-CoA + Acetyl-CoA (R13479, EC 2.3.1.16). Catalysed by acetyl-CoA acyltransferase: Asulf_00477.
9-Carboxy-6-methyl-3,7-dioxononanoyl-CoA <=> 7-Carboxy-4-methyl-5-oxoheptanoyl-CoA. 9-Carboxy-6-methyl-3,7-dioxononanoyl-CoA + CoA <=> 7-Carboxy-4-methyl-5-oxoheptanoyl-CoA + Acetyl-CoA (R13483, EC 2.3.1.16). Catalysed by acetyl-CoA acyltransferase: Asulf_00477.

## Other genes on the map
Asulf_01420: Coenzyme F420-dependent N5,N10-methylene tetrahydromethanopterin reductase-related flavin-dependent oxidoreductase [K17228; EC 1.14.14.35]

The pathway described above: Microbial metabolism in diverse environments - Archaeoglobus sulfaticallidus
KEGG pathway ast01120
Class: Pathway map

## Modules complete in this genome
F420 biosynthesis, archaea (M00378)
Acetyl-CoA pathway, CO2 => acetyl-CoA (M00422)
Pentose phosphate pathway, archaea, fructose-6P => ribose-5P (M00580)
Dissimilatory sulfate reduction, sulfate => H2S (M00596)
Sulfur reduction, sulfur => sulfide (M00986)
